Oxford Tomato Core Model (ljs1002/Shameer-et-al-Predicting-metabolism-during-growth-by-osmotic-cell-expansion): ornithine biosynthesis
Organism: an organism or community that the file does not name
3 reactions.

1. ACETYLGLUTKIN-RXN:Acetylglutamate kinase, EC 2.7.2.8
   0.9 ATP + ACETYL-GLU + 0.1 H+ + 0.1 aATP => 0.8 ADP + 0.2 aADP + N-ACETYL-GLUTAMYL-P  (plastid)

2. N-ACETYLGLUTPREDUCT-RXN:N-acetyl-γ-glutamyl-phosphate reductase, EC 1.2.1.38
   H+ + N-ACETYL-GLUTAMYL-P + NADPH => NADP + CPD-469 + Pi  (plastid)

3. ACETYLORNTRANSAM-RXN:Acetylornithine aminotransferase, EC 2.6.1.11
   L-Glutamate + CPD-469 => N-ALPHA-ACETYLORNITHINE + 2-KETOGLUTARATE  (plastid)